AGORA2 Acinetobacter baumannii W7282: Glutamate metabolism
Organism: Acinetobacter baumannii W7282
10 reactions and 12 genes.

1. glutamate racemase (GLUR), EC 5.1.1.3
   D-Glutamate <-> L-glutamate  (cytosol)
   Genes: 981329.3.362.peg or 981329.3.679.peg
   MetaNetX MNXR31606

2. L-Alanine Transaminase (ALATA_L), EC 2.6.1.2
   2-Oxoglutarate + L-alanine <-> L-glutamate + Pyruvate  (cytosol)
   Genes: 981329.3.1269.peg
   Rhea 19456; KEGG R00258; MetaNetX MNXR95698

3. Glutamine Synthetase (GLNS), EC 6.3.1.2
   ATP + L-glutamate + Ammonium -> ADP + L-glutamine + proton + hydrogenphosphate  (cytosol)
   Genes: 981329.3.2959_18.peg
   Rhea 16172; KEGG R00253; MetaNetX MNXR100024

4. glutaminase (GLUN), EC 1.4.1.13, 1.4.7.1, 3.5.1.2, 3.5.1.38, 4.3.3.6, 6.3.4.2, 6.3.5.2, 6.3.5.4, 6.3.5.5
   L-glutamine + Water -> L-glutamate + Ammonium  (cytosol)
   Genes: 981329.3.1673.peg
   Rhea 15892; KEGG R00256; MetaNetX MNXR100030

5. glutamate dehydrogenase (NADP) (GLUDy), EC 1.4.1.4
   L-glutamate + Water + Nicotinamide adenine dinucleotide phosphate <-> 2-Oxoglutarate + proton + Nicotinamide adenine dinucleotide phosphate - reduced + Ammonium  (cytosol)
   Genes: 981329.3.1603_8.peg
   MetaNetX MNXR82980

6. 4-aminobutyrate transaminase (ABTA), EC 2.6.1.19
   4-Aminobutanoate + 2-Oxoglutarate -> L-glutamate + Succinic semialdehyde  (cytosol)
   Genes: W7282_RS0101265

7. L-Glutamate:NADP+ oxidoreductase (transaminating) (GLUOX), EC 1.4.1.13
   2 L-glutamate + Nicotinamide adenine dinucleotide phosphate <-> 2-Oxoglutarate + L-glutamine + proton + Nicotinamide adenine dinucleotide phosphate - reduced  (cytosol)
   Genes: W7282_RS0100370 and W7282_RS0100365
   MetaNetX MNXR31609

8. glutamate synthase (NADH2) (GLUSx), EC 1.4.1.13
   2-Oxoglutarate + L-glutamine + proton + Nicotinamide adenine dinucleotide - reduced -> 2 L-glutamate + Nicotinamide adenine dinucleotide  (cytosol)
   Genes: 981329.3.65_1.peg or 981329.3.66_2.peg
   MetaNetX MNXR31608

9. 1-pyrroline-5-carboxylate dehydrogenase (P5CD), EC 1.5.1.12
   1-Pyrroline-5-carboxylate + 2 Water + Nicotinamide adenine dinucleotide -> L-glutamate + proton + Nicotinamide adenine dinucleotide - reduced  (cytosol)
   Genes: W7282_RS0119050
   MetaNetX MNXR69619

10. 1-pyrroline-5-carboxylate dehydrogenase (PUTA3), EC 1.5.1.12
   L-Glutamate 5-semialdehyde + Water + Nicotinamide adenine dinucleotide -> L-glutamate + 2 proton + Nicotinamide adenine dinucleotide - reduced  (cytosol)
   Genes: W7282_RS0119050
   MetaNetX MNXR32297

Genes: W7282_RS0101265, 981329.3.1269.peg, 981329.3.2959_18.peg, 981329.3.1603_8.peg, 981329.3.1673.peg, W7282_RS0100370, W7282_RS0100365, 981329.3.362.peg, 981329.3.679.peg, 981329.3.65_1.peg, 981329.3.66_2.peg, W7282_RS0119050